# Cardiolipin Biosynthesis CL(i-12:0/i-24:0/a-15:0/i-17:0)[rac] (PW623039)

Organism: Bos taurus
Category: Metabolic
Propagated by homology from PW519704

## Description
Cardiolipin (CL) is an important component of the inner mitochondrial membrane where it constitutes about 20% of the total lipid composition. It is essential for the optimal function of numerous enzymes that are involved in mitochondrial energy metabolism (Wikipedia). Cardiolipin biosynthesis occurs mainly in the mitochondria, but there also exists an alternative synthesis route for CDP-diacylglycerol that takes place in the endoplasmic reticulum. This second route may supplement this pathway. All membrane-localized enzymes are coloured dark green in the image. First, dihydroxyacetone phosphate (or glycerone phosphate) from glycolysis is used by the cytosolic enzyme glycerol-3-phosphate dehydrogenase [NAD(+)] to synthesize sn-glycerol 3-phosphate. Second, the mitochondrial outer membrane enzyme glycerol-3-phosphate acyltransferase esterifies an acyl-group to the sn-1 position of sn-glycerol 3-phosphate to form 1-acyl-sn-glycerol 3-phosphate (lysophosphatidic acid or LPA). Third, the enzyme 1-acyl-sn-glycerol-3-phosphate acyltransferase converts LPA into phosphatidic acid (PA or 1,2-diacyl-sn-glycerol 3-phosphate) by esterifying an acyl-group to the sn-2 position of the glycerol backbone. PA is then transferred to the inner mitochondrial membrane to continue cardiolipin synthesis. Fourth, magnesium-dependent phosphatidate cytidylyltransferase catalyzes the conversion of PA into CDP-diacylglycerol. Fifth, CDP-diacylglycerol--glycerol-3-phosphate 3-phosphatidyltransferase synthesizes phosphatidylglycerophosphate (PGP). Sixth, phosphatidylglycerophosphatase and protein-tyrosine phosphatase dephosphorylates PGP to form phosphatidylglycerol (PG). Last, cardiolipin synthase catalyzes the synthesis of cardiolipin by transferring a phosphatidyl group from a second CDP-diacylglycerol to PG. It requires a divalent metal cation cofactor.

## Reactions among these elements
1. Dihydroxyacetone phosphate + NADH => Glycerol 3-phosphate + NAD; catalyst: Glycerol-3-phosphate dehydrogenase [NAD(+)], cytoplasmic (GPD1)
2. Isododecanoyl-CoA + Glycerol 3-phosphate => Coenzyme A + LysoPA(i-12:0/0:0); catalyst: Glycerol-3-phosphate acyltransferase
3. LysoPA(i-12:0/0:0) + Isotetracosanoyl-CoA => PA(i-12:0/i-24:0) + Coenzyme A; catalyst: 1-Acyl-sn-glycerol-3-phosphate acyltransferase epsilon
4. Cytidine triphosphate + PA(i-12:0/i-24:0) => Pyrophosphate + CDP-DG(i-12:0/i-24:0); catalyst: Phosphatidate cytidylyltransferase 2
5. CDP-DG(i-12:0/i-24:0) + Glycerol 3-phosphate => PGP(i-12:0/i-24:0) + Cytidine monophosphate; catalyst: CDP-diacylglycerol--glycerol-3-phosphate 3-phosphatidyltransferase, mitochondrial

## Proteins
Glycerol-3-phosphate dehydrogenase [NAD(+)], cytoplasmic (GPD1, Q5EA88); Glycerol-3-phosphate dehydrogenase [NAD(+)], cytoplasmic (GPD1, Q2HJE6); Phosphatidate cytidylyltransferase 2 (CDS2, A0JNC1); CDP-diacylglycerol--glycerol-3-phosphate 3-phosphatidyltransferase, mitochondrial (PGS1, Q2KJ28); Glycerol-3-phosphate acyltransferase; 1-Acyl-sn-glycerol-3-phosphate acyltransferase epsilon; Phosphatidylglycerophosphatase and protein-tyrosine phosphatase 1; Cardiolipin synthase

## Genes in the diagram
GPAM, AGPAT4, PTPMT1, CRLS1

## Metabolites
CDP-DG(a-15:0/i-17:0); CDP-DG(i-12:0/i-24:0); Coenzyme A; Cytidine monophosphate; Cytidine triphosphate; Dihydroxyacetone phosphate; Glycerol 3-phosphate; Hydrogen Ion; Isododecanoyl-CoA; Isotetracosanoyl-CoA; LysoPA(i-12:0/0:0); NAD; NADH; PA(i-12:0/i-24:0); PG(16:0/16:0); PGP(i-12:0/i-24:0); Phosphate; Pyrophosphate; Water